One subsystem of PlantCoreMetabolism v1.3.0 (NAMlab/PlantEd), a genome-scale metabolic model of an organism or community that the file does not name: 6 reactions.

- GLC-6-P ⇌ FRUCTOSE-6P in the cytoplasm. PGLUCISOM-RXN:Glucose-6-phosphate isomerase (EC 5.3.1.9), no gene assigned.
- GLC-6-P ⇌ FRUCTOSE-6P in the plastid. PGLUCISOM-RXN:Glucose-6-phosphate isomerase (EC 5.3.1.9), no gene assigned.
- GLC-6-P ⇌ FRUCTOSE-6P in the cytoplasm. PGLUCISOM-RXN:Glucose-6-phosphate isomerase (EC 5.3.1.9), no gene assigned.
- GLC-6-P ⇌ FRUCTOSE-6P in the plastid. PGLUCISOM-RXN:Glucose-6-phosphate isomerase (EC 5.3.1.9), no gene assigned.
- GLC-6-P ⇌ FRUCTOSE-6P in the cytoplasm. PGLUCISOM-RXN:Glucose-6-phosphate isomerase (EC 5.3.1.9), no gene assigned.
- GLC-6-P ⇌ FRUCTOSE-6P in the plastid. PGLUCISOM-RXN:Glucose-6-phosphate isomerase (EC 5.3.1.9), no gene assigned.

Subsystem: GDP-mannosebiosynthesisI